v4.1.2 (Halion1/dFBA-Y.lipo): Pantothenate and CoA biosynthesis
Organism: Yarrowia lipolytica
25 reactions and 17 genes.

reaction | equation | compartment | EC | gene rule | PMID
y000016: 2-aceto-2-hydroxybutanoate synthase | 2-oxobutanoate + H+ + pyruvate -> (S)-2-acetyl-2-hydroxybutanoate + CO2 | mitochondrion | 2.2.1.6 | YALI0C00253g or (YALI0C09636g and YALI0C00253g) | 8972574
y000669: ketol-acid reductoisomerase (2-aceto-2-hydroxybutanoate) | (S)-2-acetyl-2-hydroxybutanoate + H+ + NADPH -> (2R,3R)-2,3-dihydroxy-3-methylpentanoate + NADP(+) | mitochondrion | 1.1.1.86 | YALI0D03135g | 3027658
y000353: dihydroxy-acid dehydratase (2,3-dihydroxy-3-methylpentanoate) | (2R,3R)-2,3-dihydroxy-3-methylpentanoate -> (S)-3-methyl-2-oxopentanoate + H2O | mitochondrion | 4.2.1.9 | YALI0C23408g | 14576278
y000664: isoleucine transaminase | 2-oxoglutarate + L-isoleucine <-> (S)-3-methyl-2-oxopentanoate + L-glutamate | mitochondrion | 2.6.1.42 | YALI0D01265g | 8798704
y000700: leucine transaminase | 2-oxoglutarate + L-leucine <-> 4-methyl-2-oxopentanoate + L-glutamate | mitochondrion | 2.6.1.42 | YALI0D01265g | 8798704
y001088: valine transaminase, mitochondiral | 2-oxoglutarate + L-valine <-> 3-methyl-2-oxobutanoate + L-glutamate | mitochondrion | 2.6.1.42 | YALI0D01265g | 9748245
y000063: 3-methyl-2-oxobutanoate hydroxymethyltransferase | 3-methyl-2-oxobutanoate + 5,10-methylenetetrahydrofolate + H2O -> 2-dehydropantoate + THF | mitochondrion | 2.1.2.11 | YALI0B18898g | -
y000019: 2-dehydropantoate 2-reductase | H+ + NADPH + 2-dehydropantoate -> (R)-pantoate + NADP(+) | cytoplasm | 1.1.1.169 | YALI0F20900g | -
y000843: pantothenate synthase | (R)-pantoate + ATP + beta-alanine -> (R)-pantothenate + AMP + diphosphate + H+ | cytoplasm | 6.3.2.1 | YALI0B06006g | -
y000842: pantothenate kinase | (R)-pantothenate + ATP -> (R)-4'-phosphopantothenic acid + ADP + H+ | cytoplasm | 2.7.1.33 | YALI0D25476g | -
y000905: phosphopantothenate-cysteine ligase | (R)-4'-phosphopantothenic acid + CTP + L-cysteine -> CMP + diphosphate + H+ + N-[(R)-4-phosphonopantothenoyl]-L-cysteine | cytoplasm | 6.3.2.5 | YALI0C06996g | -
y000906: phosphopantothenoylcysteine decarboxylase | H+ + N-[(R)-4-phosphonopantothenoyl]-L-cysteine -> CO2 + pantetheine 4'-phosphate | cytoplasm | 4.1.1.36 | (YALI0E06413g and YALI0C06281g) or YALI0E06413g | -
y000841: pantetheine-phosphate adenylyltransferase | ATP + H+ + pantetheine 4'-phosphate -> 3'-dephospho-CoA + diphosphate | cytoplasm | 2.7.7.3 | YALI0D19426g | 19266201
y000029: 2-oxo-4-methyl-3-carboxypentanoate decarboxylation | (2S)-2-isopropyl-3-oxosuccinate + H+ -> 4-methyl-2-oxopentanoate + CO2 | cytoplasm | 2.6.1.42 | YALI0F19910g | -
y000699: leucine transaminase | 2-oxoglutarate + L-leucine <-> 4-methyl-2-oxopentanoate + L-glutamate | cytoplasm | 2.6.1.42 | YALI0F19910g | 9748245
y000663: isoleucine transaminase | 2-oxoglutarate + L-isoleucine <-> (S)-3-methyl-2-oxopentanoate + L-glutamate | cytoplasm | 2.6.1.42 | YALI0F19910g | 8798704
y001087: valine transaminase | 2-oxoglutarate + L-valine <-> 3-methyl-2-oxobutanoate + L-glutamate | cytoplasm | 2.6.1.42 | YALI0F19910g | 9748245
y000030: 2-oxo-4-methyl-3-carboxypentanoate decarboxylation | (2S)-2-isopropyl-3-oxosuccinate + H+ -> 4-methyl-2-oxopentanoate + CO2 | mitochondrion | 2.6.1.42 | YALI0D01265g | -
y000097: acetolactate synthase | H+ + 2 pyruvate -> 2-acetyllactic acid + CO2 | mitochondrion | 2.2.1.6 | YALI0C00253g or (YALI0C09636g and YALI0C00253g) | 8972574
y000096: acetohydroxy acid isomeroreductase | 2-acetyllactic acid + H+ + NADPH -> (R)-2,3-dihydroxy-3-methylbutanoate + NADP(+) | mitochondrion | 1.1.1.86 | YALI0D03135g | 8972574
y000352: dihydroxy-acid dehydratase (2,3-dihydroxy-3-methylbutanoate) | (R)-2,3-dihydroxy-3-methylbutanoate -> 3-methyl-2-oxobutanoate + H2O | mitochondrion | 4.2.1.9 | YALI0C23408g | 14576278
y000334: dephospho-CoA kinase | 3'-dephospho-CoA + ATP -> ADP + CoA + H+ | mitochondrion | 2.7.1.24 | YALI0F09625g | -
y000678: L-aminoadipate-semialdehyde dehydrogenase (NADPH) | ATP + H+ + L-2-aminoadipate + NADPH -> AMP + diphosphate + L-allysine + NADP(+) | cytoplasm | 1.2.1.31, 1.2.1.95, 2.7.8.7 | YALI0E06457g and YALI0E09306g | 3928261
y200015: ATP:pantothenate 4'-phosphotransferase | ATP + pantetheine -> ADP + H+ + pantetheine 4'-phosphate | cytoplasm | 2.7.1.33 | YALI0D25476g | -
y200016: ATP:pantothenate 4'-phosphotransferase | ATP + N-pantothenoylcysteine -> ADP + H+ + N-[(R)-4-phosphonopantothenoyl]-L-cysteine | cytoplasm | 2.7.1.33 | YALI0D25476g | -